1244529.3 (emmamglass/PATHGENN): Glycerophospholipid metabolism
Organism: Campylobacter fetus subsp. testudinum Sp3
14 reactions and 12 genes.
The model file names no subsystems; reactions are grouped by the subsystem or pathway that their identifiers have in BiGG, VMH, KEGG or MetaCyc, so a group may be only a fragment of its pathway.
Gene identifiers with a prefix, such as sai:Saci_2273, appear to be sequence matches in KEGG and can belong to other species.

- FAD + Glycerol-3-phosphate <=> Glycerone-phosphate + FADH2 in the cytosol. RXN-6841 (EC 1.1.5.3, 1.1.99.5), encoded by sai:Saci_2273.
- NAD + Glycerol-3-phosphate <=> NADH + H+ + Glycerone-phosphate in the cytosol. 1.1.1.8-RXN (EC 1.1.1.94), encoded by camp:CFT03427_0765.
- NADP + Glycerol-3-phosphate <=> NADPH + H+ + Glycerone-phosphate in the cytosol. Glycerol-3-Phosphate Dehydrogenase (Nad(P)+)-(Nadp) (EC 1.1.1.94), encoded by camp:CFT03427_0765.
- ps_BS + H+ <=> Phosphatidylethanolamine + CO2 in the cytosol. Phsophatidyl-L-serine carboxy-lyase (EC 4.1.1.65), encoded by camp:CFT03427_1311 or camp:CFT03427_1132 or lbj:LBJ_1632.
- H2O + Phosphatidylethanolamine <=> L-2-Lysophosphatidylethanolamine + Carboxylic acid + H+ in the cytosol. Phosphatidylethanolamine 2-acylhydrolase (EC 3.1.1.4), encoded by cfp:CR44_01045 or dpb:BABL1_gene_172.
- H2O + ps_BS <=> 2-Acyl-sn-glycero-3-phosphoserine + Carboxylic acid + H+ in the cytosol. Phosphatidylserine 1-acylhydrolase (EC 3.1.1.32), encoded by cfp:CR44_01045.
- H2O + Phosphatidylethanolamine <=> L-1-Lysophosphatidylethanolamine + Carboxylic acid + H+ in the cytosol. Phosphatidylethanolamine 1-acylhydrolase (EC 3.1.1.32), encoded by cfp:CR44_01045.
- H2O + Phosphatidylethanolamine <=> H+ + Aminoethanol + 1,2-diacyl-sn-glycerol 3-phosphate in the cytosol. Phosphatidylethanolamine phosphatidohydrolase (EC 3.1.4.4), encoded by rmuc:FOB66_16145.
- 1,2-diacyl-sn-glycerol 3-phosphate + CTP <=> PPi + CDP-diacylglycerol in the cytosol. CTP:phosphatidate cytidyltransferase (EC 2.7.7.41), encoded by camp:CFT03427_0218.
- Glycerol-3-phosphate + CDP-diacylglycerol <=> H+ + Phosphatidylglycerophosphate + CMP in the cytosol. CDPdiacylglycerol:sn-glycerol-3-phosphate 3-phosphatidyltransferase (EC 2.7.8.5), encoded by camp:CFT03427_0772.
- H2O + Phosphatidylglycerophosphate <=> Phosphate + Phosphatidylglycerol in the cytosol. Phosphatidylglycerophosphate phosphohydrolase (EC 3.1.3.27), encoded by pvo:PVOR_22114 or camp:CFT03427_0415.
- H2O + Lecithin <=> Choline + H+ + 1,2-diacyl-sn-glycerol 3-phosphate in the cytosol. Phosphatidylcholine phosphatidohydrolase (EC 3.1.4.4), encoded by rmuc:FOB66_16145.
- Lecithin + H2O <=> 2-Lysolecithin + Fatty acid + H+ in the cytosol. Phosphatidylcholine 2-acylhydrolase (EC 3.1.1.4), encoded by cfp:CR44_01045 or dpb:BABL1_gene_172.
- H2O + Lecithin <=> 3-Lysolecithin + H+ + Fatty acid in the cytosol. Phosphatidylcholine 1-acylhydrolase (EC 3.1.1.32), encoded by cfp:CR44_01045.